Pathway: Glyoxylate and dicarboxylate metabolism - Mycobacterium tuberculosis variant africanum
KEGG pathway maf00630
Organism: Mycobacterium tuberculosis variant africanum (Prokaryotes > Bacteria > Actinomycetota > Mycobacterium)
The steps and any description are KEGG's general ones. This genome's genes are matched to them by orthology.
Class: Metabolism > Carbohydrate metabolism

Glyoxylate cycle (module M00012, complete in this genome):
1) Acetyl-CoA + Oxaloacetate <=> Citrate. Citrate + CoA <=> Acetyl-CoA + H2O + Oxaloacetate (R00351, EC 2.3.3.1, 2.3.3.5). Catalysed by citrate synthase: gltA1 (MAF_11470), citA (MAF_08980), gltA2 (MAF_09050).
2) Citrate <=> cis-Aconitate. Citrate <=> cis-Aconitate + H2O (R01325, EC 4.2.1.3). Catalysed by aconitate hydratase: acn (MAF_14980).
3) cis-Aconitate <=> Isocitrate. Isocitrate <=> cis-Aconitate + H2O (R01900, EC 4.2.1.3). Catalysed by aconitate hydratase: acn.
4) Isocitrate => Glyoxylate. Isocitrate <=> Succinate + Glyoxylate (R00479, EC 4.1.3.1). Catalysed by isocitrate/methylisocitrate lyase: icl (MAF_04700), aceAa (MAF_19380), aceAb (MAF_19390).
5) Acetyl-CoA + Glyoxylate <=> (S)-Malate. (S)-Malate + CoA <=> Acetyl-CoA + H2O + Glyoxylate (R00472, EC 2.3.3.9). Catalysed by malate synthase: glcB (MAF_18590).
6) (S)-Malate <=> Oxaloacetate. (S)-Malate + NAD+ <=> Oxaloacetate + NADH + H+ (R00342, EC 1.1.1.37). Catalysed by malate dehydrogenase: mdh (MAF_12590).

Propanoyl-CoA metabolism, propanoyl-CoA => succinyl-CoA (module M00741, complete in this genome):
1) Propanoyl-CoA => (S)-Methylmalonyl-CoA. ATP + Propanoyl-CoA + HCO3- <=> ADP + Orthophosphate + (S)-Methylmalonyl-CoA (R01859, EC 6.4.1.3). Catalysed by propionyl-CoA carboxylase beta subunit: accD5 (MAF_32910); acetyl-CoA/propionyl-CoA/long-chain acyl-CoA carboxylase, biotin carboxylase, biotin carboxyl carrier protein: accA3 (MAF_32960); acetyl-CoA/propionyl-CoA carboxylase carboxyl transferase subunit: accD6 (MAF_22580).
2) (S)-Methylmalonyl-CoA => (R)-Methylmalonyl-CoA. (R)-Methylmalonyl-CoA <=> (S)-Methylmalonyl-CoA (R02765, EC 5.1.99.1). Catalysed by methylmalonyl-CoA/ethylmalonyl-CoA epimerase: MAF_13460.
3) (R)-Methylmalonyl-CoA <=> Succinyl-CoA (R00833, EC 5.4.99.2). Catalysed by methylmalonyl-CoA mutase: mutA (MAF_15160), mutB (MAF_15170).

Further reactions:
- Acetyl-CoA => Acetoacetyl-CoA. 2 Acetyl-CoA <=> CoA + Acetoacetyl-CoA (R00238, EC 2.3.1.16, 2.3.1.9). Catalysed by acetyl-CoA C-acetyltransferase: fadA2 (MAF_02440), fadA (MAF_08680), fadA3 (MAF_10870), MAF_09230, fadA4 (MAF_13470), MAF_18890, fadA5 (MAF_35580), fadA6 (MAF_35680), ltp3 (MAF_35350).
- (2S)-Ethylmalonyl-CoA <=> (2R)-Ethylmalonyl-CoA (R09979, EC 5.1.99.1). Catalysed by methylmalonyl-CoA/ethylmalonyl-CoA epimerase: MAF_13460.
- Glycolate + Oxygen <=> Glyoxylate + Hydrogen peroxide (R00475, EC 1.1.3.15). Catalysed by glycolate dehydrogenase FAD-linked subunit: MAF_12760, MAF_22880.
- Glycine => L-Serine. 5,10-Methylenetetrahydrofolate + Glycine + H2O <=> Tetrahydrofolate + L-Serine (R00945, EC 2.1.2.1). Catalysed by glycine hydroxymethyltransferase: glyA2 (MAF_00700), glyA1 (MAF_11080).
- Glycine => Ammonia. Glycine + Tetrahydrofolate + NAD+ <=> 5,10-Methylenetetrahydrofolate + Ammonia + CO2 + NADH + H+ (R01221, EC 1.4.1.27). Catalysed by glycine cleavage system P protein (glycine dehydrogenase): gcvB (MAF_18540); dihydrolipoyl dehydrogenase: lpd (MAF_04650); glycine cleavage system T protein (aminomethyltransferase): gcvT (MAF_22220); glycine cleavage system H protein: gcvH (MAF_18480).
- Oxalyl-CoA => Formyl-CoA. Oxalyl-CoA <=> Formyl-CoA + CO2 (R01908, EC 4.1.1.8). Catalysed by oxalyl-CoA decarboxylase: oxcA (MAF_01190).
- 2-Oxoglutarate + Glyoxylate => 2-Hydroxy-3-oxoadipate. 2-Hydroxy-3-oxoadipate + CO2 <=> 2-Oxoglutarate + Glyoxylate (R00474, EC 2.2.1.5). Catalysed by multifunctional 2-oxoglutarate metabolism enzyme: sucA (MAF_12670).
- Glycolate => Glyoxylate. Glycolate + Acceptor <=> Glyoxylate + Reduced acceptor (R00476, EC 1.1.99.14). Catalysed by glycolate dehydrogenase FAD-linked subunit: MAF_12760, MAF_22880.
- L-Glutamate => L-Glutamine. ATP + L-Glutamate + Ammonia <=> ADP + Orthophosphate + L-Glutamine (R00253, EC 6.3.1.2). Catalysed by glutamine synthetase: glnA3 (MAF_19000), glnA1 (MAF_22320), glnA2 (MAF_22340), glnA4 (MAF_28650).
- D-Glycerate => 2-Phospho-D-glycerate. D-Glycerate + ATP <=> 2-Phospho-D-glycerate + ADP (R08572, EC 2.7.1.165). Catalysed by glycerate 2-kinase: MAF_22160.
- Acetate => Acetyl-CoA. ATP + Acetate + CoA <=> AMP + Diphosphate + Acetyl-CoA (R00235, EC 6.2.1.1). Catalysed by acetyl-CoA synthetase: acs (MAF_36740).
- N-Formylderivatives => Formate. 10-Formyltetrahydrofolate + H2O <=> Formate + Tetrahydrofolate (R00944, EC 3.5.1.10). Catalysed by formyltetrahydrofolate deformylase: purU (MAF_29690).

Compounds on the reference map, across all species:
Oxygen; CO2; Ammonia; Pyruvate; Acetyl-CoA; L-Glutamate; 2-Oxoglutarate; Hydrogen peroxide; Acetate; Oxaloacetate; Glycine; Succinate; Glyoxylate; Formate; L-Glutamine; L-Serine; Succinyl-CoA; Propanoyl-CoA; Glycerone phosphate; Butanoyl-CoA; (S)-Malate; Citrate; Glycolate; Hydroxypyruvate; 3-Phospho-D-glycerate; Oxalate; D-Glycerate; Glycolaldehyde; Isocitrate; Oxalyl-CoA; Acetoacetyl-CoA; cis-Aconitate; meso-Tartaric acid; 2-Phospho-D-glycerate; (S)-Methylmalonyl-CoA; Formyl-CoA; Crotonoyl-CoA; Pentanoyl-CoA; (R,R)-Tartaric acid; Dihydroxyfumarate; 2-Phosphoglycolate; 4-Hydroxy-2-oxoglutarate; 2-Hydroxy-3-oxopropanoate; D-Ribulose 1,5-bisphosphate; (R)-Methylmalonyl-CoA; Ethylene glycol; Mesaconate; 3-Ethylmalate; 3-Oxalomalate; 3-Propylmalate; Formyl phosphate; 2-Hydroxy-3-oxoadipate; 2-Hydroxy-3-oxosuccinate; trans-2,3-Epoxysuccinate; (R)-3-Hydroxybutanoyl-CoA; L-threo-3-Methylaspartate; L-Malyl-CoA; L-erythro-3-Methylmalyl-CoA; 2-Methylfumaryl-CoA; N-Formylderivatives; (2S)-Ethylmalonyl-CoA; (2S)-Methylsuccinyl-CoA; (2R)-Ethylmalonyl-CoA; D-Ribulose 1-phosphate

Modules complete in this genome:
- Glyoxylate cycle (M00012)
- Propanoyl-CoA metabolism, propanoyl-CoA => succinyl-CoA (M00741)
- Glycine cleavage system (M00621)

Related pathways:
- Glycolysis / Gluconeogenesis; Citrate cycle (TCA cycle); Pentose phosphate pathway; Ascorbate and aldarate metabolism; Fatty acid degradation; Purine metabolism; Alanine, aspartate and glutamate metabolism; Glycine, serine and threonine metabolism; Pyruvate metabolism; Carbon fixation by Calvin cycle; Vitamin B6 metabolism; Nitrogen metabolism
